A KEGG organism pathway
Organism: Rossellomorea sp. DA94 (Prokaryotes > Bacteria > Bacilli > Rossellomorea)
The steps and any description are KEGG's general ones. This genome's genes are matched to them by orthology.
Only part of this genome's gene assignments is listed here.

[Reactions]
- 3-Hydroxy-3-(4-methylpent-3-en-1-yl)glutaryl-CoA => 7-Methyl-3-oxo-6-octenoyl-CoA. 3-Hydroxy-3-(4-methylpent-3-en-1-yl)glutaryl-CoA <=> 7-Methyl-3-oxo-6-octenoyl-CoA + Acetate (R08090, EC 4.1.3.4). Catalysed by hydroxymethylglutaryl-CoA lyase: P8596_14895.

The pathway described above: Pinene, camphor and geraniol degradation - Rossellomorea sp. DA94
KEGG pathway rod00907
Class: Metabolism > Metabolism of terpenoids and polyketides
